bin55.mdl (vicru93/Community-scale-metabolic-modelling-in-AD): Fatty acid elongation
Organism: an organism or community that the file does not name
18 reactions and 16 genes.
The model file names no subsystems; reactions are grouped by the subsystem or pathway that their identifiers have in BiGG, VMH, KEGG or MetaCyc, so a group may be only a fragment of its pathway.

- NAD + (S)-3-Hydroxyhexadecanoyl-CoA <=> NADH + H+ + 3-Oxopalmitoyl-CoA in the cytosol. (S)-3-Hydroxyhexadecanoyl-CoA:NAD+ oxidoreductase (EC 1.1.1.211, 1.1.1.35), encoded by bin55.fa_assembly.RAST.CDS.653 and bin55.fa_assembly.RAST.CDS.1279.
- CoA + 3-Oxopalmitoyl-CoA => Acetyl-CoA + Myristoyl-CoA in the cytosol. myristoyl-CoA:acetylCoA C-myristoyltransferase (EC 2.3.1.155, 2.3.1.16), encoded by (bin55.fa_assembly.RAST.CDS.1943_mRNA and bin55.fa_assembly.RAST.CDS.1943) or (bin55.fa_assembly.RAST.CDS.1280 and bin55.fa_assembly.RAST.CDS.2033 and bin55.fa_assembly.RAST.CDS.618 and bin55.fa_assembly.RAST.CDS.1633).
- Acetyl-CoA + Butyryl-CoA <=> CoA + 3-Oxohexanoyl-CoA in the cytosol. butanoyl-CoA:acetyl-CoA C-butanoyltransferase (EC 2.3.1.9, 2.3.1.16), encoded by (bin55.fa_assembly.RAST.CDS.1943_mRNA and bin55.fa_assembly.RAST.CDS.1943) or (bin55.fa_assembly.RAST.CDS.1280 and bin55.fa_assembly.RAST.CDS.2033 and bin55.fa_assembly.RAST.CDS.618 and bin55.fa_assembly.RAST.CDS.1633) or (bin55.fa_assembly.RAST.CDS.1280 and bin55.fa_assembly.RAST.CDS.2033 and bin55.fa_assembly.RAST.CDS.618 and bin55.fa_assembly.RAST.CDS.1633).
- NAD + (S)-Hydroxyhexanoyl-CoA <=> NADH + H+ + 3-Oxohexanoyl-CoA in the cytosol. (S)-Hydroxyhexanoyl-CoA:NAD+ oxidoreductase (EC 1.1.1.211, 1.1.1.35), encoded by bin55.fa_assembly.RAST.CDS.653 and bin55.fa_assembly.RAST.CDS.1279.
- (S)-Hydroxydecanoyl-CoA <=> H2O + (2E)-Decenoyl-CoA in the cytosol. (S)-Hydroxydecanoyl-CoA hydro-lyase (EC 4.2.1.17, 4.2.1.74), encoded by bin55.fa_assembly.RAST.CDS.72 and bin55.fa_assembly.RAST.CDS.72_mRNA and bin55.fa_assembly.RAST.CDS.1278_mRNA and bin55.fa_assembly.RAST.CDS.1632_mRNA and bin55.fa_assembly.RAST.CDS.952_mRNA and bin55.fa_assembly.RAST.CDS.1278 and bin55.fa_assembly.RAST.CDS.653 and bin55.fa_assembly.RAST.CDS.1632 and bin55.fa_assembly.RAST.CDS.952.
- (S)-3-Hydroxydodecanoyl-CoA <=> H2O + (2E)-Dodecenoyl-CoA in the cytosol. (S)-3-Hydroxydodecanoyl-CoA hydro-lyase (EC 4.2.1.17, 4.2.1.74), encoded by bin55.fa_assembly.RAST.CDS.72 and bin55.fa_assembly.RAST.CDS.72_mRNA and bin55.fa_assembly.RAST.CDS.1278_mRNA and bin55.fa_assembly.RAST.CDS.1632_mRNA and bin55.fa_assembly.RAST.CDS.952_mRNA and bin55.fa_assembly.RAST.CDS.1278 and bin55.fa_assembly.RAST.CDS.653 and bin55.fa_assembly.RAST.CDS.1632 and bin55.fa_assembly.RAST.CDS.952.
- NAD + (S)-3-Hydroxytetradecanoyl-CoA <=> NADH + H+ + 3-Oxotetradecanoyl-CoA in the cytosol. (S)-3-Hydroxytetradecanoyl-CoA:NAD+ oxidoreductase (EC 1.1.1.211, 1.1.1.35), encoded by bin55.fa_assembly.RAST.CDS.653 and bin55.fa_assembly.RAST.CDS.1279.
- CoA + 3-Oxotetradecanoyl-CoA => Acetyl-CoA + Lauroyl-CoA in the cytosol. Lauroyl-CoA:acetyl-CoA C-acyltransferase (EC 2.3.1.16), encoded by (bin55.fa_assembly.RAST.CDS.1943_mRNA and bin55.fa_assembly.RAST.CDS.1943) or (bin55.fa_assembly.RAST.CDS.1280 and bin55.fa_assembly.RAST.CDS.2033 and bin55.fa_assembly.RAST.CDS.618 and bin55.fa_assembly.RAST.CDS.1633).
- (S)-3-Hydroxyhexadecanoyl-CoA <=> H2O + (2E)-Hexadecenoyl-CoA in the cytosol. (S)-3-Hydroxyhexadecanoyl-CoA hydro-lyase (EC 4.2.1.17, 4.2.1.74), encoded by bin55.fa_assembly.RAST.CDS.72 and bin55.fa_assembly.RAST.CDS.72_mRNA and bin55.fa_assembly.RAST.CDS.1278_mRNA and bin55.fa_assembly.RAST.CDS.1632_mRNA and bin55.fa_assembly.RAST.CDS.952_mRNA and bin55.fa_assembly.RAST.CDS.1278 and bin55.fa_assembly.RAST.CDS.653 and bin55.fa_assembly.RAST.CDS.1632 and bin55.fa_assembly.RAST.CDS.952.
- NAD + (S)-Hydroxydecanoyl-CoA <=> NADH + H+ + 3-Oxodecanoyl-CoA in the cytosol. (S)-Hydroxydecanoyl-CoA:NAD+ oxidoreductase (EC 1.1.1.211, 1.1.1.35), encoded by bin55.fa_assembly.RAST.CDS.653 and bin55.fa_assembly.RAST.CDS.1279.
- CoA + 3-Oxodecanoyl-CoA => Acetyl-CoA + Octanoyl-CoA in the cytosol. Octanoyl-CoA:acetyl-CoA C-acyltransferase (EC 2.3.1.16), encoded by (bin55.fa_assembly.RAST.CDS.1943_mRNA and bin55.fa_assembly.RAST.CDS.1943) or (bin55.fa_assembly.RAST.CDS.1280 and bin55.fa_assembly.RAST.CDS.2033 and bin55.fa_assembly.RAST.CDS.618 and bin55.fa_assembly.RAST.CDS.1633).
- (S)-Hydroxyoctanoyl-CoA <=> H2O + (2E)-Octenoyl-CoA in the cytosol. (S)-Hydroxyoctanoyl-CoA hydro-lyase (EC 4.2.1.17, 4.2.1.74), encoded by bin55.fa_assembly.RAST.CDS.72 and bin55.fa_assembly.RAST.CDS.72_mRNA and bin55.fa_assembly.RAST.CDS.1278_mRNA and bin55.fa_assembly.RAST.CDS.1632_mRNA and bin55.fa_assembly.RAST.CDS.952_mRNA and bin55.fa_assembly.RAST.CDS.1278 and bin55.fa_assembly.RAST.CDS.653 and bin55.fa_assembly.RAST.CDS.1632 and bin55.fa_assembly.RAST.CDS.952.
- NAD + (S)-3-Hydroxydodecanoyl-CoA <=> NADH + H+ + 3-Oxododecanoyl-CoA in the cytosol. (S)-3-Hydroxydodecanoyl-CoA:NAD+ oxidoreductase (EC 1.1.1.211, 1.1.1.35), encoded by bin55.fa_assembly.RAST.CDS.653 and bin55.fa_assembly.RAST.CDS.1279.
- CoA + 3-Oxododecanoyl-CoA => Acetyl-CoA + Decanoyl-CoA in the cytosol. Decanoyl-CoA:acetyl-CoA C-acyltransferase (EC 2.3.1.16), encoded by (bin55.fa_assembly.RAST.CDS.1943_mRNA and bin55.fa_assembly.RAST.CDS.1943) or (bin55.fa_assembly.RAST.CDS.1280 and bin55.fa_assembly.RAST.CDS.2033 and bin55.fa_assembly.RAST.CDS.618 and bin55.fa_assembly.RAST.CDS.1633).
- (S)-3-Hydroxytetradecanoyl-CoA <=> H2O + (2E)-Tetradecenoyl-CoA in the cytosol. (S)-3-Hydroxytetradecanoyl-CoA hydro-lyase (EC 4.2.1.17, 4.2.1.74), encoded by bin55.fa_assembly.RAST.CDS.72 and bin55.fa_assembly.RAST.CDS.72_mRNA and bin55.fa_assembly.RAST.CDS.1278_mRNA and bin55.fa_assembly.RAST.CDS.1632_mRNA and bin55.fa_assembly.RAST.CDS.952_mRNA and bin55.fa_assembly.RAST.CDS.1278 and bin55.fa_assembly.RAST.CDS.653 and bin55.fa_assembly.RAST.CDS.1632 and bin55.fa_assembly.RAST.CDS.952.
- (S)-Hydroxyhexanoyl-CoA <=> H2O + (2E)-Hexenoyl-CoA in the cytosol. (S)-Hydroxyhexanoyl-CoA hydro-lyase (EC 4.2.1.17, 4.2.1.-, 4.2.1.74), encoded by bin55.fa_assembly.RAST.CDS.72 and bin55.fa_assembly.RAST.CDS.72_mRNA and bin55.fa_assembly.RAST.CDS.1278_mRNA and bin55.fa_assembly.RAST.CDS.1632_mRNA and bin55.fa_assembly.RAST.CDS.952_mRNA and bin55.fa_assembly.RAST.CDS.1278 and bin55.fa_assembly.RAST.CDS.653 and bin55.fa_assembly.RAST.CDS.1632 and bin55.fa_assembly.RAST.CDS.952.
- NAD + (S)-Hydroxyoctanoyl-CoA <=> NADH + H+ + 3-Oxooctanoyl-CoA in the cytosol. (S)-Hydroxyoctanoyl-CoA:NAD+ oxidoreductase (EC 1.1.1.211, 1.1.1.35), encoded by bin55.fa_assembly.RAST.CDS.653 and bin55.fa_assembly.RAST.CDS.1279.
- CoA + 3-Oxooctanoyl-CoA => Acetyl-CoA + Hexanoyl-CoA in the cytosol. Hexanoyl-CoA:acetyl-CoA C-acyltransferase (EC 2.3.1.16), encoded by (bin55.fa_assembly.RAST.CDS.1943_mRNA and bin55.fa_assembly.RAST.CDS.1943) or (bin55.fa_assembly.RAST.CDS.1280 and bin55.fa_assembly.RAST.CDS.2033 and bin55.fa_assembly.RAST.CDS.618 and bin55.fa_assembly.RAST.CDS.1633).

Genes: bin55.fa_assembly.RAST.CDS.653, bin55.fa_assembly.RAST.CDS.1279, bin55.fa_assembly.RAST.CDS.1943_mRNA, bin55.fa_assembly.RAST.CDS.1943, bin55.fa_assembly.RAST.CDS.1280, bin55.fa_assembly.RAST.CDS.2033, bin55.fa_assembly.RAST.CDS.618, bin55.fa_assembly.RAST.CDS.1633, bin55.fa_assembly.RAST.CDS.72, bin55.fa_assembly.RAST.CDS.72_mRNA, bin55.fa_assembly.RAST.CDS.1278_mRNA, bin55.fa_assembly.RAST.CDS.1632_mRNA, bin55.fa_assembly.RAST.CDS.952_mRNA, bin55.fa_assembly.RAST.CDS.1278, bin55.fa_assembly.RAST.CDS.1632, bin55.fa_assembly.RAST.CDS.952